Pathway: O-Antigen nucleotide sugar biosynthesis - Legionella pneumophila Lens (serogroup 1)
KEGG pathway lpf00541
Organism: Legionella pneumophila Lens (serogroup 1) (Prokaryotes > Bacteria > other Gammaproteobacteria > Legionella)
The steps and any description are KEGG's general ones. This genome's genes are matched to them by orthology.
Class: Metabolism > Glycan biosynthesis and metabolism

The O-antigen is a repetitive glycan polymer with a repeat unit of two to six sugar residues, and comprises the outermost and immunogenic domain of the lipopolysaccharide (map00540). Most of the sugar residues are derived from nucleotide sugars and the genes for their biosynthesis seem to be well conserved among Gram-negative bacterial species. They include UDP-sugars synthesized from Glc-1P via UDP-Glc or from GlcNAc-1P via UDP-GlcNAc, GDP-sugars synthesized from Fru-6P via GDP-Man, and dTDP-sugars and CDP-sugars synthesized from Glc-1P via dTDP-Glc and CDP-Glc, respectively. CMP-sugars are also synthesized from UDP-GlcNAc. The O-antigen nucleotide sugar biosynthesis genes often form gene clusters with glycosyltransferase genes and other processing genes such as for translocation and polymerization.

dTDP-L-Rha biosynthesis, Glc-1P => dTDP-L-Rha (module M00793, complete in this genome)
1. D-Glucose 1-phosphate => dTDP-glucose. dTTP + D-Glucose 1-phosphate <=> Diphosphate + dTDP-glucose (R02328, EC 2.7.7.24). Catalysed by glucose-1-phosphate thymidylyltransferase: rmlA (lpl0797).
2. dTDP-glucose => dTDP-4-oxo-6-deoxy-D-glucose. dTDP-glucose <=> dTDP-4-oxo-6-deoxy-D-glucose + H2O (R06513, EC 4.2.1.46). Catalysed by dTDP-glucose 4,6-dehydratase: rmlB (lpl0795).
3. dTDP-4-oxo-6-deoxy-D-glucose <=> dTDP-4-dehydro-beta-L-rhamnose (R06514, EC 5.1.3.13). Catalysed by dTDP-4-dehydrorhamnose 3,5-epimerase: rmlC (lpl0793).
4. dTDP-4-dehydro-beta-L-rhamnose => dTDP-L-rhamnose. dTDP-L-rhamnose + NADP+ <=> dTDP-4-dehydro-beta-L-rhamnose + NADPH + H+ (R02777, EC 1.1.1.133). Catalysed by dTDP-4-dehydrorhamnose reductase: rmlD (lpl0794).

Further reactions
  CDP-4-dehydro-6-deoxy-D-glucose => CDP-4-dehydro-3,6-dideoxy-D-glucose. CDP-4-dehydro-3,6-dideoxy-D-glucose + NAD+ + H2O <=> CDP-4-dehydro-6-deoxy-D-glucose + NADH + H+ (R03391, EC 1.17.1.1). Catalysed by CDP-4-dehydro-6-deoxyglucose reductase, E3: lpl2861.
  CDP-4-dehydro-6-deoxy-D-glucose => CDP-4-dehydro-3,6-dideoxy-D-glucose. CDP-4-dehydro-3,6-dideoxy-D-glucose + NADP+ + H2O <=> CDP-4-dehydro-6-deoxy-D-glucose + NADPH + H+ (R03392, EC 1.17.1.1). Catalysed by CDP-4-dehydro-6-deoxyglucose reductase, E3: lpl2861.
  UDP-2-acetamido-2-deoxy-alpha-D-ribo-hex-3-uluronate => UDP-2-acetamido-3-amino-2,3-dideoxy-alpha-D-glucuronate. UDP-2-acetamido-2-deoxy-alpha-D-ribo-hex-3-uluronate + L-Glutamate <=> UDP-2-acetamido-3-amino-2,3-dideoxy-alpha-D-glucuronate + 2-Oxoglutarate (R10141, EC 2.6.1.98). Catalysed by UDP-2-acetamido-2-deoxy-ribo-hexuluronate aminotransferase: lpl1375.
  D-Mannose 1-phosphate <=> GDP-mannose. GTP + D-Mannose 1-phosphate <=> Diphosphate + GDP-mannose (R00885, EC 2.7.7.13). Catalysed by mannose-1-phosphate guanylyltransferase / mannose-6-phosphate isomerase: lpl2800.
  N-Acetyl-alpha-D-glucosamine 1-phosphate => UDP-N-acetyl-alpha-D-glucosamine. UTP + N-Acetyl-alpha-D-glucosamine 1-phosphate <=> Diphosphate + UDP-N-acetyl-alpha-D-glucosamine (R00416, EC 2.7.7.23). Catalysed by bifunctional UDP-N-acetylglucosamine pyrophosphorylase / glucosamine-1-phosphate N-acetyltransferase: glmU (lpl2788).

Other genes on the map
  algC (lpl2406): phosphomannomutase [K01840, K15778; EC 5.4.2.8, 5.4.2.8, 5.4.2.2]

Compounds on the reference map, across all species
UDP-glucose; UDP-N-acetyl-alpha-D-glucosamine; UDP-alpha-D-galactose; D-Fructose 6-phosphate; GDP-mannose; D-Glucose 1-phosphate; CMP-N-acetylneuraminate; UDP-glucuronate; UDP-N-acetyl-D-galactosamine; N-Acetylneuraminate; D-Mannose 6-phosphate; GDP-L-fucose; CDP-glucose; UDP-D-galacturonate; D-Mannose 1-phosphate; N-Acetyl-D-mannosamine; dTDP-4-dehydro-beta-L-rhamnose; dTDP-glucose; UDP-N-acetyl-D-mannosamine; CDP-4-dehydro-6-deoxy-D-glucose; GDP-4-dehydro-6-deoxy-D-mannose; CDP-abequose; UDP-L-iduronate; GDP-6-deoxy-D-talose; GDP-6-deoxy-D-mannose; dTDP-6-deoxy-beta-L-talose; dTDP-L-rhamnose; CDP-3,6-dideoxy-D-glucose; CDP-3,6-dideoxy-D-mannose; UDP-alpha-D-galactofuranose; dTDP-4-amino-4,6-dideoxy-D-glucose; CDP-4-dehydro-3,6-dideoxy-D-glucose; dTDP-4-amino-4,6-dideoxy-D-galactose; N-Acetyl-alpha-D-glucosamine 1-phosphate; UDP-N-acetyl-2-amino-2-deoxy-D-glucuronate; UDP-2-acetamido-4-dehydro-2,6-dideoxyglucose; UDP-2-acetamido-4-amino-2,4,6-trideoxy-alpha-D-glucose; dTDP-4-acetamido-4,6-dideoxy-D-glucose; UDP-N-acetyl-D-mannosaminouronate; dTDP-D-fucose; dTDP-4-oxo-6-deoxy-D-glucose; dTDP-3-oxo-6-deoxy-D-glucose; dTDP-3-amino-3,6-dideoxy-D-glucose; UDP-N-acetyl-D-galactosaminuronic acid; CDP-4-dehydro-3,6-dideoxy-D-glucose epimer; CDP-ascarylose; UDP-2,3-diacetamido-2,3-dideoxy-alpha-D-glucuronate; UDP-2,3-diacetamido-2,3-dideoxy-alpha-D-mannuronate; UDP-2-acetamido-2,6-dideoxy-beta-L-arabino-hexos-4-ulose; dTDP-3-amino-3,6-dideoxy-alpha-D-galactopyranose; dTDP-3-dehydro-6-deoxy-alpha-D-galactopyranose; UDP-4-amino-4,6-dideoxy-N-acetyl-beta-L-altrosamine; UDP-2,4-bis(acetamido)-2,4,6-trideoxy-beta-L-altropyranose; 2,4-Bis(acetamido)-2,4,6-trideoxy-beta-L-altropyranose; Pseudaminic acid; CMP-pseudaminic acid; dTDP-3-acetamido-3,6-dideoxy-alpha-D-galactopyranose; UDP-2-acetamido-3-amino-2,3-dideoxy-alpha-D-glucuronate; UDP-2-acetamido-2-deoxy-alpha-D-ribo-hex-3-uluronate; dTDP-4-acetamido-4,6-dideoxy-alpha-D-galactose; GDP-4-dehydro-3,6-dideoxy-alpha-D-mannose; GDP-beta-L-colitose; GDP-4-amino-4,6-dideoxy-alpha-D-mannose; GDP-4-acetamido-4,6-dideoxy-alpha-D-mannose; dTDP-alpha-D-fucofuranose; UDP-2-acetamido-2,6-dideoxy-beta-L-talose; UDP-2-acetamido-2,6-dideoxy-beta-L-lyxo-4-hexulose; UDP-N-acetyl-beta-L-fucosamine; UDP-2-acetamido-2-deoxy-alpha-D-galacturonamide; UDP-2,3-dideoxy-2-acetamido-3-acetamidino-alpha-D-mannuronic acid; UDP-2-acetamido-4-(D-alanylamino)-2,4,6-trideoxy-alpha-D-glucopyranose; UDP-2-acetamido-4-(D-alanylamino)-2,4,6-trideoxy-alpha-D-mannopyranose; 2-Acetamido-4-(D-alanylamino)-2,4,6-trideoxy-D-mannopyranose; 5-N-Acetyl-7-N-(D-alanyl)-legionaminic acid; CMP-5-N-acetyl-7-N-(D-alanyl)-legionaminic acid; UDP-2,4-diacetamido-2,4,6-trideoxy-beta-L-idose; UDP-2,4-diacetamido-2,4,6-trideoxy-beta-L-gulose; 2,4-Diacetamido-2,4,6-trideoxy-beta-L-gulose; 5,7-Diacetamido-3,5,7,9-tetradeoxy-L-glycero-D-galacto-non-2-ulosonic acid; CMP-5,7-diacetamido-3,5,7,9-tetradeoxy-L-glycero-D-galacto-non-2-ulosonic acid; dTDP-3-acetamido-3,6-dideoxy-alpha-D-glucose; UDP-2-acetamido-2,6-dideoxy-beta-L-mannose; UDP-2-acetamido-2,6-dideoxy-beta-L-glucose; UDP-2-acetamido-2,6-dideoxy-alpha-D-galactose; UDP-2-acetamido-2,6-dideoxy-alpha-D-glucose; UDP-2,6-dideoxy-2-acetamidino-beta-L-galactose; UDP-4-amino-4,6-dideoxy-N-acetyl-beta-L-idosamine; GDP-N-formyl-alpha-D-perosamine; UDP-2-acetamido-4-amino-2,4,6-trideoxy-D-galactose; UDP-2-acetamido-2-deoxy-L-altruronic acid

Modules complete in this genome
  CMP-KDO biosynthesis, ribulose-5P => CMP-KDO (M00063)
  dTDP-L-Rha biosynthesis, Glc-1P => dTDP-L-Rha (M00793)
  CMP-Leg5Ac7Ac biosynthesis, UDP-BacNAc4NAc => CMP-Leg5Ac7Ac (M01011)

Related pathways
  Amino sugar and nucleotide sugar metabolism
